Novobiocin biosynthesis - Streptomyces sp. YIM 121038
KEGG pathway styi00401
Organism: Streptomyces sp. YIM 121038 (Prokaryotes > Bacteria > Actinomycetota > Streptomyces)
Projected from a reference pathway through KEGG orthologs, so not all of it need apply to this organism.
Class: Metabolism > Biosynthesis of other secondary metabolites

Reactions
L-Tyrosine <=> 3-(4-Hydroxyphenyl)pyruvate. L-Tyrosine + 2-Oxoglutarate <=> 3-(4-Hydroxyphenyl)pyruvate + L-Glutamate (R00734, EC 2.6.1.1, 2.6.1.9). Catalysed by aspartate aminotransferase: C9F11_24540; histidinol-phosphate aminotransferase: hisC1 (C9F11_04455), cobD (C9F11_10475), hisC2 (C9F11_11550), pat2 (C9F11_20520), hisC3 (C9F11_45375).
Prephenate => 3-(4-Hydroxyphenyl)pyruvate. Prephenate + NAD+ <=> 3-(4-Hydroxyphenyl)pyruvate + CO2 + NADH + H+ (R01728, EC 1.3.1.12). Catalysed by prephenate dehydrogenase: C9F11_05645, C9F11_09605, C9F11_35000.
